One subsystem of Prevotella_35 (cgj-tang/MAMBO_MCMC_run), a genome-scale metabolic model of an organism or community that the file does not name: 3 reactions and 3 genes.
The model file names no subsystems; reactions are grouped by the subsystem or pathway that their identifiers have in BiGG, VMH, KEGG or MetaCyc, so a group may be only a fragment of its pathway.

1. Acetyl-CoA:formate C-acetyltransferase, EC 2.3.1.-, 2.3.1.54
   CoA + 2-Oxobutyrate <=> Formate + Propionyl-CoA  (cytosol_0)
   Genes: kb|g.2638.peg.1975

2. acetyl-CoA:phosphate acetyltransferase, EC 2.3.1.-, 2.3.1.222, 2.3.1.8
   Phosphate + H+ + Propionyl-CoA <=> CoA + Propionyl phosphate  (cytosol_0)
   Genes: kb|g.2638.peg.1634

3. ATP:acetate phosphotransferase, EC 2.7.2.1, 2.7.2.15
   ATP + H+ + Propionate <=> ADP + Propionyl phosphate  (cytosol_0)
   Genes: kb|g.2638.peg.1624

Genes: kb|g.2638.peg.1634, kb|g.2638.peg.1975, kb|g.2638.peg.1624

Subsystem: Propanoate metabolism